KBase model GCF_000020545.1, a genome-scale metabolic model of Chlorobium phaeobacteroides BS1: subsystems with one or two reactions
The model file names no subsystems; reactions are grouped by the subsystem or pathway that their identifiers have in BiGG, VMH, KEGG or MetaCyc, so a group may be only a fragment of its pathway.

Biosynthesis of siderophore group nonribosomal peptides
1. Isochorismate pyruvate-hydrolase (rxn02177_c0), EC 3.3.2.1
   H2O + Isochorismate → Pyruvate + 2,3-Dihydroxy-2,3-dihydrobenzoate  (cytosol)
   Genes: CPHAMN1_RS02680

superpathway of (Kdo)2-lipid A biosynthesis
1. D-arabinose-5-phosphate aldose-ketose-isomerase (rxn01117_c0), EC 5.3.1.13
   D-Arabinose5-phosphate ⇌ D-Ribulose5-phosphate  (cytosol)
   Genes: CPHAMN1_RS02240

(aminomethyl)phosphonate degradation
1. diphosphate phosphohydrolase (rxn00001_c0), EC 3.6.1.1
   H2O + PPi → 2 Phosphate + H+  (cytosol)
   Genes: CPHAMN1_RS07590 and CPHAMN1_RS05905

Methionine Metabolism
1. L-Serine hydro-lyase (adding homocysteine) (rxn00953_c0), EC 4.2.1.22
   L-Serine + Homocysteine ⇌ H2O + Cystathionine  (cytosol)
   Genes: CPHAMN1_RS10825

Cysteine Metabolism
1. O3-acetyl-L-serine:thiosulfate 2-amino-2-carboxyethyltransferase (reducing, L-cysteine-forming) (rxn05733_c0), EC 2.5.1.47, 2.5.1.49
   H2S2O3 + O-Acetyl-L-serine + trdrd → Acetate + H+ + Sulfite + L-Cysteine + trdox  (cytosol)
   Genes: CPHAMN1_RS11085 and CPHAMN1_RS03210

Transport, Vacuolar
1. H2Ot5 (rxn05319_c0)
   H2O [cytosol] → H2O [extracellular space]
2. GLUt2 (rxn05297_c0)
   L-Glutamate [extracellular space] + H+ [extracellular space] ⇌ L-Glutamate [cytosol] + H+ [cytosol]
   Genes: CPHAMN1_RS06340

Inositol phosphate metabolism
1. 1D-myo-Inositol 1-phosphate phosphohydrolase (rxn00881_c0), EC 3.1.3.25
   H2O + Inositol 1-phosphate → Phosphate + L-Inositol  (cytosol)
   Genes: CPHAMN1_RS02765
2. 1D-myo-Inositol 4-phosphate phosphohydrolase (rxn00882_c0), EC 3.1.3.25
   H2O + Inositol 4-phosphate → Phosphate + L-Inositol  (cytosol)
   Genes: CPHAMN1_RS02765

Purine and Pyrimidine Biosynthesis
1. dihydroorotic acid (menaquinone-8) (rxn08336_c0), EC 1.3.3.1
   S-Dihydroorotate + Menaquinone 8 → Orotate + Menaquinol 8  (cytosol)
   Genes: (CPHAMN1_RS03075 and CPHAMN1_RS10920) or CPHAMN1_RS12215

Sulfur metabolism
1. AMP,sulfite:acceptor oxidoreductase (adenosine-5'-phosphosulfate-forming) (rxn11934_c0), EC 1.8.99.2
   APS + FADH2 → FAD + AMP + 2 H+ + Sulfite  (cytosol)
   Genes: CPHAMN1_RS09175 and CPHAMN1_RS09170

superpathway of phospholipid biosynthesis I (bacteria)
1. acyl-CoA:sn-glycerol-3-phosphate 1-O-acyltransferase (rxn10204_c0), EC 2.3.1.15
   Glycerol-3-phosphate + strcoa → CoA + 1-octadecanoyl-sn-glycerol 3-phosphate  (cytosol)
   Genes: CPHAMN1_RS12075 and CPHAMN1_RS00945

Carbon fixation in photosynthetic organisms
1. Sedoheptulose 1,7-bisphosphate D-glyceraldehyde-3-phosphate-lyase (rxn01334_c0), EC 4.1.2.-, 4.1.2.13
   Sedoheptulose 1,7-bisphosphate ⇌ Glycerone-phosphate + D-Erythrose4-phosphate  (cytosol)
   Genes: CPHAMN1_RS06560
2. D-Fructose 6-phosphate:D-glyceraldehyde-3-phosphate glycolaldehyde transferase (rxn00785_c0), EC 2.2.1.1
   D-fructose-6-phosphate + Glyceraldehyde3-phosphate ⇌ D-Xylulose5-phosphate + D-Erythrose4-phosphate  (cytosol)
   Genes: CPHAMN1_RS10465 or CPHAMN1_RS05845 or CPHAMN1_RS05515

Galactose metabolism
1. ATP:D-tagatose-6-phosphate 1-phosphotransferase (rxn02314_c0), EC 2.7.1.11, 2.7.1.144, 2.7.1.56
   ATP + D-Tagatose 6-phosphate ⇌ ADP + H+ + D-Tagatose 1,6-biphosphate  (cytosol)
   Genes: CPHAMN1_RS03050
2. UDPglucose 4-epimerase (rxn00214_c0), EC 5.1.3.2
   UDP-glucose ⇌ UDP-galactose  (cytosol)
   Genes: CPHAMN1_RS10670 and CPHAMN1_RS10935 and CPHAMN1_RS01975 and CPHAMN1_RS09555 and CPHAMN1_RS12415

Lipoic acid metabolism
1. ATP:lipoate adenylyltransferase (rxn07584_c0), EC 2.7.7.63
   ATP + Lipoate ⇌ PPi + Lipoyl-AMP  (cytosol)
   Genes: CPHAMN1_RS04995

superoxide radicals degradation
1. Superoxide:superoxide oxidoreductase (rxn00206_c0), EC 1.15.1.1
   2 H+ + 2 O2- → O2 + H2O2  (cytosol)
   Genes: CPHAMN1_RS07225

superpathway of chorismate metabolism
1. GTP 7,8-8,9-dihydrolase (rxn00299_c0), EC 3.5.4.16
   H2O + GTP → Formate + H+ + 7,8-Dihydroneopterin 3'-triphosphate  (cytosol)
   Genes: CPHAMN1_RS07875
2. 1,4-dihydroxy-2-naphthoate octaprenyltransferase (rxn08333_c0), EC 2.5.1.74
   1-4-Dihydroxy-2-naphthoate + Farnesylfarnesylgeraniol → CO2 + PPi + 2-Demethylmenaquinol 8  (cytosol)

Lysine degradation
1. 6-Amino-2-oxohexanoate cyclation (rxn02916_c0)
   2-Oxo-6-aminocaproate → H2O + H+ + delta1-Piperideine-2-carboxylate  (cytosol)
2. L-Lysine 2,3-aminomutase (rxn00321_c0), EC 5.4.3.2
   L-Lysine ⇌ L-beta-Lysine  (cytosol)
   Genes: CPHAMN1_RS06940 and CPHAMN1_RS08215 and CPHAMN1_RS07025

Citric Acid Cycle
1. fumarate reductase (rxn08527_c0), EC 1.3.99.1
   Fumarate + Menaquinol 8 ⇌ Succinate + Menaquinone 8  (cytosol)
   Genes: (CPHAMN1_RS01435 and CPHAMN1_RS12440) or CPHAMN1_RS12450 or (CPHAMN1_RS08460 and CPHAMN1_RS01435 and CPHAMN1_RS01440 and CPHAMN1_RS12440)
2. fumarate reductase (rxn08528_c0), EC 1.3.99.1
   Fumarate + 2-Demethylmenaquinol 8 ⇌ Succinate + 2-Demethylmenaquinone 8  (cytosol)
   Genes: (CPHAMN1_RS01435 and CPHAMN1_RS12440) or CPHAMN1_RS12450 or (CPHAMN1_RS08460 and CPHAMN1_RS01435 and CPHAMN1_RS01440 and CPHAMN1_RS12440)

Oxidoreduction of electron transfer metabolites
1. NADH dehydrogenase (ubiquinone-8 & 3.5 protons) (rxn10122_c0), EC 1.6.5.3
   NADH [cytosol] + 4.5 H+ [cytosol] + Ubiquinone-8 [cytosol] ⇌ NAD [cytosol] + 3.5 H+ [extracellular space] + Ubiquinol-8 [cytosol]
   Genes: CPHAMN1_RS07920 and CPHAMN1_RS07940 and CPHAMN1_RS07935 and CPHAMN1_RS07955 and CPHAMN1_RS07930 and CPHAMN1_RS07945 and CPHAMN1_RS07960 and CPHAMN1_RS07965 and CPHAMN1_RS07915 and CPHAMN1_RS07950 and CPHAMN1_RS07925

rubber biosynthesis
1. Farnesyl diphosphate:Isopentenyl diphosphate farnesyl cistransferase (rxn03843_c0), EC 2.5.1.-
   Isopentenyldiphosphate + Farnesyldiphosphate → PPi + H+ + trans,trans,cis-Geranylgeranyl diphosphate  (cytosol)
   Genes: CPHAMN1_RS02225

Lipid A-core biosynthesis (E. coli K-12)
1. heptosyltransferase I (LPS core synthesis) (rxn08710_c0), EC 2.4.-.-
   3 H+ + kdo2-lipid a + ADP-L-glycero-D-manno-heptose → ADP + heptosyl-kdo2-lipidA  (cytosol)
2. heptosyltransferase II (LPS core synthesis) (rxn08711_c0), EC 2.-.-.-
   ADP-L-glycero-D-manno-heptose + heptosyl-kdo2-lipidA ⇌ ADP + heptosyl-heptosyl-kdo2-lipidA  (cytosol)
   Genes: CPHAMN1_RS01835 and CPHAMN1_RS00830

Glutathione metabolism
1. L-cysteinylglycine dipeptidase (rxn00650_c0), EC 3.4.11.1, 3.4.11.2, 3.4.11.23
   H2O + Cys-Gly ⇌ Glycine + L-Cysteine  (cytosol)
   Genes: CPHAMN1_RS11280 or CPHAMN1_RS03030 or CPHAMN1_RS06960 or CPHAMN1_RS06865
2. glutathione gamma-glutamylaminopeptidase (rxn00350_c0), EC 2.3.2.2, 3.4.19.13
   L-Glutamate + Cys-Gly → H2O + GSH  (cytosol)

heterolactic fermentation
1. rxn11040 (rxn11040_c0), EC 1.1.1.343, 1.1.1.44
   NAD + 6-Phospho-D-gluconate ⇌ NADH + CO2 + D-Ribulose5-phosphate  (cytosol)
   Genes: CPHAMN1_RS10480

ATP biosynthesis
1. F(1)-ATPase (rxn10042_c0), EC 3.6.3.14, 7.1.2.2
   ADP [cytosol] + Phosphate [cytosol] + 4 H+ [extracellular space] ⇌ H2O [cytosol] + ATP [cytosol] + 3 H+ [cytosol]
   Genes: CPHAMN1_RS12390 and CPHAMN1_RS00145 and CPHAMN1_RS01505 and CPHAMN1_RS12370 and CPHAMN1_RS01500 and CPHAMN1_RS00140

adenosylcobalamin biosynthesis II (aerobic)
1. S-adenosyl-L-methionine:uroporphyrinogen-III C-methyltransferase (rxn05005_c0), EC 2.1.1.107
   S-Adenosyl-L-methionine + UroporphyrinogenIII ⇌ S-Adenosyl-homocysteine + H+ + Precorrin 1  (cytosol)
   Genes: CPHAMN1_RS09200
2. S-adenosyl-L-methionine:precorrin-1 C-methyltransferase (rxn05006_c0), EC 2.1.1.107
   S-Adenosyl-L-methionine + Precorrin 1 ⇌ S-Adenosyl-homocysteine + Precorrin 2  (cytosol)
   Genes: CPHAMN1_RS09200

D-Alanine metabolism
1. alanine racemase (rxn00283_c0), EC 5.1.1.1
   L-Alanine ⇌ D-Alanine  (cytosol)
   Genes: CPHAMN1_RS10830
2. D-AlanineD-Alanine ligase (ADP-forming) (rxn00851_c0), EC 6.3.2.4
   ATP + 2 D-Alanine → ADP + Phosphate + H+ + Ala-Ala  (cytosol)

Butanoate metabolism
1. Acetoacetate:CoA ligase (AMP-forming) (rxn00988_c0), EC 6.2.1.16
   ATP + CoA + Acetoacetate → PPi + AMP + H+ + Acetoacetyl-CoA  (cytosol)
   Genes: CPHAMN1_RS06430 and CPHAMN1_RS06910

trehalose degradation III
1. trehalose 6-phosphate:phosphate b-D-glucosyltransferase (rxn04020_c0), EC 2.4.1.216
   Phosphate + Trehalose 6-phosphate ⇌ D-glucose-6-phosphate + beta-D-Glucose 1-phosphate  (cytosol)
   Genes: CPHAMN1_RS05110

aerobic respiration I (cytochrome c)
1. dihydronicotinamide adenine dinucleotide-coenzyme Q reductase (rxn08975_c0), EC 1.6.5.2, 1.6.5.3, 1.6.5.9
   NADH + H+ + Ubiquinone-8 → NAD + Ubiquinol-8  (cytosol)
   Genes: CPHAMN1_RS00175 and CPHAMN1_RS09185 and CPHAMN1_RS03200
2. fumarate reductase complex (i.e. FRD, involved in anaerobic respiration, repressed in aerobic respiration) (rxn09272_c0), EC 1.3.5.1, 1.3.99.1
   Succinate + Ubiquinone-8 ⇌ Fumarate + Ubiquinol-8  (cytosol)
   Genes: (CPHAMN1_RS01435 and CPHAMN1_RS12440) or CPHAMN1_RS12450 or (CPHAMN1_RS08460 and CPHAMN1_RS01435 and CPHAMN1_RS01440 and CPHAMN1_RS12440)

acetoin degradation
1. acetyl-CoA:acetoin O-acetyltransferase (rxn09953_c0), EC 2.3.1.190
   NAD + CoA + ACTN ⇌ NADH + Acetyl-CoA + H+ + Acetaldehyde  (cytosol)
   Genes: CPHAMN1_RS05195

enterobacterial common antigen biosynthesis
1. UDP-N-acetyl-D-glucosamine:undecaprenyl-phosphate N-acetyl-D-glucosamine phosphotransferase (rxn08040_c0), EC 2.7.8.33
   UDP-N-acetylglucosamine + Undecaprenylphosphate ⇌ UMP + Undecaprenyl diphospho N-acetyl-glucosamine  (cytosol)
   Genes: CPHAMN1_RS09810 and CPHAMN1_RS09815

Transport, extracellular
1. phosphate transport in/out via three Na+ symporter (rxn05313_c0), EC 2.A.58.-.-
   Phosphate [extracellular space] + 3 Na+ [extracellular space] ⇌ Phosphate [cytosol] + 3 Na+ [cytosol]
   Genes: CPHAMN1_RS08625
2. calcium transport in/out via proton antiporter (rxn05514_c0), EC 2.A.19.-.-
   Ca2+ [extracellular space] + H+ [cytosol] → Ca2+ [cytosol] + H+ [extracellular space]

long-chain fatty acid activation
1. acyl-coenzyme A ligase (rxn09449_c0), EC 6.2.1.3
   ATP + CoA + ocdca → PPi + AMP + H+ + strcoa  (cytosol)
   Genes: CPHAMN1_RS06910 and CPHAMN1_RS06430
2. acyl-coenzyme A ligase (rxn05736_c0), EC 6.2.1.3
   ATP + CoA + Myristic acid → PPi + AMP + H+ + Myristoyl-CoA  (cytosol)
   Genes: CPHAMN1_RS06430 and CPHAMN1_RS06910

Central Metabolism
1. 2-oxoglutarate synthase (rev) (rxn05939_c0), EC 1.2.7.3
   CO2 + H+ + Succinyl-CoA + Reducedferredoxin ⇌ CoA + 2-Oxoglutarate + Oxidizedferredoxin  (cytosol)
   Genes: (CPHAMN1_RS01675 and CPHAMN1_RS05135) or (CPHAMN1_RS01670 and CPHAMN1_RS05140)

Carbon fixation pathways in prokaryotes
1. Succinate:(acceptor) oxidoreductase (rxn00288_c0), EC 1.3.99.1
   Fumarate + FADH2 → FAD + Succinate + H+  (cytosol)
   Genes: CPHAMN1_RS12450 or (CPHAMN1_RS08460 and CPHAMN1_RS01435 and CPHAMN1_RS01440 and CPHAMN1_RS12440)

Channel-type facilitator
1. potassium transport out via proton antiport (rxn05596_c0), EC 2.A.37.-.-
   H+ [extracellular space] + K+ [cytosol] ⇌ H+ [cytosol] + K+ [extracellular space]
   Genes: CPHAMN1_RS00405 or CPHAMN1_RS00410

Nucleotide Metabolism
1. adenylate kinase (Inorganic triphosphate) (rxn10052_c0)
   AMP + Triphosphate ⇌ ADP + PPi  (cytosol)
   Genes: CPHAMN1_RS07065

Aminobenzoate degradation
1. 4-Nitrophenyl phosphate phosphohydrolase (rxn02166_c0), EC 3.1.3.1, 3.1.3.2, 3.1.3.41
   H2O + 4-Nitrophenyl phosphate → Phosphate + PNP  (cytosol)
   Genes: CPHAMN1_RS02595 and CPHAMN1_RS12860 and CPHAMN1_RS12220

superpathway of histidine, purine, and pyrimidine biosynthesis
1. (S)-dihydroorotate:quinone oxidoreductase (rxn08335_c0), EC 1.3.3.1, 1.3.5.2
   S-Dihydroorotate + Ubiquinone-8 → Orotate + Ubiquinol-8  (cytosol)
   Genes: (CPHAMN1_RS03075 and CPHAMN1_RS10920) or CPHAMN1_RS12215

Fatty Acid Degradation
1. (S)-3-Hydroxybutanoyl-CoA hydro-lyase (rxn02167_c0), EC 4.2.1.-, 4.2.1.17, 4.2.1.55
   (S)-3-Hydroxybutyryl-CoA ⇌ H2O + Crotonyl-CoA  (cytosol)
   Genes: CPHAMN1_RS10510

Transport, Outer Membrane Porin
1. Potassium uptake (rxn05206_c0), EC 1.A.1.-.-
   K+ [extracellular space] ⇌ K+ [cytosol]
   Genes: CPHAMN1_RS10460

sedoheptulose bisphosphate bypass
1. ATP:Sedoheptulose 7-phosphate 1-phosphotransferase (rxn01343_c0), EC 2.7.1.11
   ATP + Sedoheptulose7-phosphate ⇌ ADP + H+ + Sedoheptulose 1,7-bisphosphate  (cytosol)
   Genes: CPHAMN1_RS03050

superpathway of purine nucleotides de novo biosynthesis II
1. glycinamide ribonucleotide transformylase (rxn04783_c0), EC 2.1.2.-
   ATP + Formate + GAR → ADP + Phosphate + H+ + N-Formyl-GAR  (cytosol)
   Genes: CPHAMN1_RS12650

Benzoate degradation
1. 4-Carboxymethylbut-3-en-4-olide enol-lactonohydrolase (rxn02144_c0), EC 3.1.1.24
   H2O + 3-oxoadipate-enol-lactone → H+ + 3-Oxoadipate  (cytosol)
   Genes: CPHAMN1_RS10805

pentose phosphate pathway (oxidative branch) I
1. D-glucose-6-phosphate:NADP+ 1-oxidoreductase (rxn00604_c0), EC 1.1.1.363, 1.1.1.49
   NADP + D-glucose-6-phosphate ⇌ NADPH + H+ + 6-phospho-D-glucono-1-5-lactone  (cytosol)
   Genes: CPHAMN1_RS10475

Fatty acid activation
1. fatty-acid--CoA ligase (octadecenoate) (rxn09448_c0)
   ATP + CoA + octadecenoate → PPi + AMP + Octadecenoyl-CoA  (cytosol)
   Genes: CPHAMN1_RS06910 and CPHAMN1_RS06430

Phenylalanine metabolism
1. L-Phenylalanine:2-oxoglutarate aminotransferase (rxn00493_c0), EC 2.6.1.1, 2.6.1.5, 2.6.1.57
   2-Oxoglutarate + L-Phenylalanine ⇌ L-Glutamate + Phenylpyruvate  (cytosol)
   Genes: CPHAMN1_RS05465

Fatty acid synthesis
1. b-ketoacyl synthetase (n-C18:1) (rxn10030_c0)
   15 NADPH + Acetyl-CoA + 22 H+ + 8 Malonyl-CoA → 7 H2O + 15 NADP + 9 CoA + 8 CO2 + octadecenoate  (cytosol)
2. b-ketoacyl synthetase (n-C16:1) (rxn10036_c0)
   13 NADPH + Acetyl-CoA + 19 H+ + 7 Malonyl-CoA → 6 H2O + 13 NADP + 8 CoA + 7 CO2 + hexadecenoate  (cytosol)

Teichoic acid biosynthesis
1. trans-hexaprenyltranstransferase (rxn03891_c0), EC 2.5.1.-, 2.5.1.30
   Isopentenyldiphosphate + all-trans-Hexaprenyl diphosphate → PPi + H+ + all-trans-Heptaprenyl diphosphate  (cytosol)

Fatty Acid Metabolism
1. Fatty acid oxidation (n-C16:1) (rxn10663_c0)
   7 H2O + ATP + 7 NAD + 8 CoA + 6 FAD + hexadecenoate → 7 NADH + PPi + AMP + 8 Acetyl-CoA + 2 H+ + 6 FADH2  (cytosol)

L-isoleucine degradation I
1. (S)-3-methyl-2-oxopentanoate:NAD+ 2-oxidoreductase (CoA-methylbutanoylating) (rxn02269_c0), EC 1.2.1.-, 1.2.1.25
   NAD + CoA + 3MOP → NADH + CO2 + 2-Methylbutyryl-CoA  (cytosol)

Threonine and Lysine Metabolism
1. diaminopimelate dehydrogenase (rxn10484_c0)
   NADPH + NH3 + 2 H+ + tetrahydrodipicolinate → NADP + meso-2,6-Diaminopimelate  (cytosol)

Lipids
1. b-ketoacyl synthetase (n-C14:0) (rxn05744_c0)
   12 NADPH + Acetyl-CoA + 17 H+ + 6 Malonyl-CoA → 5 H2O + 12 NADP + 7 CoA + 6 CO2 + Myristic acid  (cytosol)

L-lysine biosynthesis I
1. L-Aspartate-4-semialdehyde hydro-lyase (adding pyruvate and cyclizing) (rxn01644_c0), EC 4.2.1.52
   Pyruvate + L-Aspartate4-semialdehyde → 2 H2O + H+ + Dihydrodipicolinate  (cytosol)

Valine, leucine, and isoleucine metabolism
1. 3-isopropylmalate dehydrogenase (rxn13022_c0)
   NAD + 2-Isopropylmalate → NADH + CO2 + 4MOP  (cytosol)

L-leucine degradation I
1. 4-methyl-2-oxopentanoate:NAD+ oxidoreductase (CoA-mehtylpropanoylating) (rxn01207_c0), EC 1.2.1.25
   NAD + CoA + 4MOP → NADH + CO2 + Isovaleryl-CoA  (cytosol)

trehalose biosynthesis I
1. UDPglucose:D-glucose-6-phosphate 1-alpha-D-glucosyltransferase (rxn00605_c0), EC 2.4.1.15
   UDP + Trehalose 6-phosphate → UDP-glucose + D-glucose-6-phosphate  (cytosol)